Pentose phosphate pathway in an organism or community that the file does not name
Subsystem of AspWSBS2006 (maureencarey/paradigm), a genome-scale metabolic model of an organism or community that the file does not name. It holds 12 reactions and 6 genes.
The model file names no subsystems; reactions are grouped by the subsystem or pathway that their identifiers have in BiGG, VMH, KEGG or MetaCyc, so a group may be only a fragment of its pathway.

1. Glucose 6-phosphate dehydrogenase (G6PDH2r), EC 1.1.1.363, 1.1.1.49
   D-Glucose 6-phosphate + NADP+ → 6-phospho-D-glucono-1,5-lactone + H+ + NADPH  (cytoplasm)
   Genes: A8A55_0615-t41_1-p1
   Rhea 15841, 15843; KEGG R00835; MetaNetX MNXR99907

2. 6-phosphogluconolactonase (PGL), EC 3.1.1.31
   6-phospho-D-glucono-1,5-lactone + H2O → 6-Phospho-D-gluconate + H+  (cytoplasm)
   Genes: A8A55_1627-t41_1-p1
   Rhea 12559, 12558; KEGG R02035; MetaNetX MNXR102539

3. Phosphogluconate dehydrogenase (GND), EC 1.1.1.351, 1.1.1.44
   6-Phospho-D-gluconate + NADP+ → CO2 + NADPH + D-Ribulose 5-phosphate  (cytoplasm)
   Genes: A8A55_0331-t41_1-p1
   Rhea 10116, 10119; KEGG R01528; MetaNetX MNXR100389

4. Ribulose 5-phosphate 3-epimerase (RPE), EC 5.1.3.1
   D-Ribulose 5-phosphate → D-Xylulose 5-phosphate  (cytoplasm)
   Genes: A8A55_1862-t41_1-p1
   Rhea 13679, 13677; KEGG R01529; MetaNetX MNXR104083

5. Transketolase (TKT1), EC 2.2.1.1
   Alpha-D-Ribose 5-phosphate + D-Xylulose 5-phosphate → Glyceraldehyde 3-phosphate + Sedoheptulose 7-phosphate  (cytoplasm)
   Genes: A8A55_0025-t41_1-p1
   MetaNetX MNXR104868

6. Phosphofructokinase (s7p) (PFK_3), EC 2.7.1.11
   ATP + Sedoheptulose 7-phosphate → ADP + H+ + Sedoheptulose 1,7-bisphosphate  (cytoplasm)
   Genes: (A8A55_1174-t41_1-p1 and A8A55_1174-t41_1-p1) or A8A55_1174-t41_1-p1
   Rhea 31446, 31443; KEGG R01843; MetaNetX MNXR102510

7. Transketolase (TKT2), EC 2.2.1.1
   D-Erythrose 4-phosphate + D-Xylulose 5-phosphate → D-Fructose 6-phosphate + Glyceraldehyde 3-phosphate  (cytoplasm)
   Genes: A8A55_0025-t41_1-p1
   Rhea 27626, 27629; KEGG R01830; MetaNetX MNXR104869

8. Ribulose 5-Phosphate 3-Epimerase (RPEc)
   2 D-Ribulose 5-phosphate → 2 D-Xylulose 5-phosphate  (cytoplasm)

9. Phosphogluconate Dehydrogenase (GNDc)
   3 6-Phospho-D-gluconate + 3 NADP+ → 3 CO2 + 3 NADPH + 3 D-Ribulose 5-phosphate  (cytoplasm)

10. 6-Phosphogluconolactonase (PGLc)
   3 6-phospho-D-glucono-1,5-lactone + 3 H2O → 3 6-Phospho-D-gluconate + 3 H+  (cytoplasm)

11. Beta-D-Glucose-6-phosphate NADP+ 1-oxoreductase (G6PBDH), EC 1.1.1.363, 1.1.1.49
   Beta D glucose 6 phosphate + NADP+ → 6-phospho-D-glucono-1,5-lactone + H+ + NADPH  (cytoplasm)
   Genes: A8A55_0615-t41_1-p1
   KEGG R02736; MetaNetX MNXR99903

12. Glucose-6-phosphate-1-dehydrogenase (g6p-A) (G6PADH), EC 1.1.1.49
   Alpha-D-glucose 6 phosphate + NADP+ → 6-phospho-D-glucono-1,5-lactone + H+ + NADPH  (cytoplasm)
   MetaNetX MNXR99901

Genes: A8A55_0025-t41_1-p1, A8A55_0615-t41_1-p1, A8A55_0331-t41_1-p1, A8A55_1627-t41_1-p1, A8A55_1174-t41_1-p1, A8A55_1862-t41_1-p1